A KEGG organism pathway
Organism: Sphingobacterium sp. 21 (Prokaryotes > Bacteria > Bacteroidota > Sphingobacterium)
Projected from a reference pathway through KEGG orthologs, so not all of it need apply to this organism.

Genes:
Sph21_0335: Enolase [K01689; EC 4.2.1.11]
Sph21_3088: Polyribonucleotide nucleotidyltransferase [K00962; EC 2.7.7.8]
Sph21_0774: DEAD/DEAH box helicase domain protein [K11927; EC 5.6.2.7]
Sph21_3518: DEAD/DEAH box helicase domain protein [K11927; EC 5.6.2.7]
Sph21_3885: DEAD/DEAH box helicase domain protein [K11927; EC 5.6.2.7]
Sph21_3093: ribonuclease R [K12573; EC 3.1.13.1]
Sph21_3878: DEAD/DEAH box helicase domain protein [K05592; EC 5.6.2.7]
Sph21_2937: ATP-dependent DNA helicase, RecQ family [K03654; EC 5.6.2.4]
Sph21_3364: ATP-dependent DNA helicase RecQ [K03654; EC 5.6.2.4]
Sph21_4019: transcription termination factor Rho [K03628]
Sph21_3952: 2,3 cyclic-nucleotide 2-phosphodiesterase [K18682; EC 3.1.-.-]
Sph21_1062: 6-phosphofructokinase [K00850; EC 2.7.1.11]
Sph21_3894: 6-phosphofructokinase [K00850; EC 2.7.1.11]
Sph21_1745: Chaperone protein dnaK [K04043]
Sph21_0753: 60 kDa chaperonin [K04077; EC 5.6.1.7]
Sph21_0532: polyphosphate kinase 1 [K00937; EC 2.7.4.1]
Sph21_3169: polyphosphate kinase 1 [K00937; EC 2.7.4.1]
Sph21_2713: polyphosphate kinase 2 [K22468; EC 2.7.4.34]
Sph21_2425: polynucleotide adenylyltransferase/metal dependent phosphohydrolase [K00974; EC 2.7.7.72, 3.1.3.-, 3.1.4.-]

The pathway described above: RNA degradation - Sphingobacterium sp. 21
KEGG pathway shg03018
Class: Genetic Information Processing > Folding, sorting and degradation
